A KEGG organism pathway
Organism: Methanococcus maripaludis C7 (Prokaryotes > Archaea > Methanobacteriota > Methanococcus)
Genes are placed on KEGG's reference pathway by orthology. The organism may not use every step.

## Reaction sequence 1
(1) L-Aspartate => Iminoaspartate. L-Aspartate + NAD+ <=> Iminoaspartate + NADH + H+ (R07410, EC 1.4.1.21). Catalysed by aspartate dehydrogenase: MmarC7_1758. Alternatively: L-Aspartate + NADP+ <=> Iminoaspartate + NADPH + H+ (R07407, EC 1.4.1.21). Catalysed by aspartate dehydrogenase: MmarC7_1758.
(2) Iminoaspartate => Quinolinate. Quinolinate + 2 H2O + Orthophosphate <=> Iminoaspartate + Glycerone phosphate (R04292, EC 2.5.1.72). Catalysed by quinolinate synthase: MmarC7_0488.
(3) Quinolinate => Nicotinate D-ribonucleotide. Nicotinate D-ribonucleotide + Diphosphate + CO2 <=> Quinolinate + 5-Phospho-alpha-D-ribose 1-diphosphate (R03348, EC 2.4.2.19). Catalysed by nicotinate-nucleotide pyrophosphorylase (carboxylating): MmarC7_0125.
(4) Nicotinate D-ribonucleotide <=> Deamino-NAD+. ATP + Nicotinate D-ribonucleotide <=> Diphosphate + Deamino-NAD+ (R03005, EC 2.7.7.1). Catalysed by nicotinamide-nucleotide adenylyltransferase: MmarC7_0825.
(5) Deamino-NAD+ => NAD+. ATP + Deamino-NAD+ + Ammonia <=> AMP + Diphosphate + NAD+ (R00189, EC 6.3.1.5). Catalysed by NAD+ synthase: MmarC7_0594.

## Further reactions
Nicotinate D-ribonucleotide => Nicotinate D-ribonucleoside. Nicotinate D-ribonucleotide + H2O <=> Nicotinate D-ribonucleoside + Orthophosphate (R03346, EC 3.1.3.5). Catalysed by 5'/3'-nucleotidase: MmarC7_0305.
Nicotinamide D-ribonucleotide <=> NAD+. ATP + Nicotinamide D-ribonucleotide <=> Diphosphate + NAD+ (R00137, EC 2.7.7.1). Catalysed by nicotinamide-nucleotide adenylyltransferase: MmarC7_0825.
NAD+ => NADP+. ATP + NAD+ <=> ADP + NADP+ (R00104, EC 2.7.1.23). Catalysed by NAD+ kinase: MmarC7_0733.
Nicotinamide D-ribonucleotide => Nicotinamide-beta-riboside. Nicotinamide D-ribonucleotide + H2O <=> Nicotinamide-beta-riboside + Orthophosphate (R02323, EC 3.1.3.5). Catalysed by 5'/3'-nucleotidase: MmarC7_0305.

The pathway described above: Nicotinate and nicotinamide metabolism - Methanococcus maripaludis C7
KEGG pathway mmz00760
Class: Metabolism > Metabolism of cofactors and vitamins
